Carbon fixation in photosynthetic organisms - Idiomarina sp. PL1-037
KEGG pathway idp00710
Organism: Idiomarina sp. PL1-037 (Prokaryotes > Bacteria > other Gammaproteobacteria > Idiomarina)
Genes are placed on KEGG's reference pathway by orthology. The organism may not use every step.
Class: Metabolism > Energy metabolism

Reductive pentose phosphate cycle (Calvin cycle) (module M00165, partly present)
1) CO2 + D-Ribulose 1,5-bisphosphate => 3-Phospho-D-glycerate. Reaction R00024. No gene is listed for this step.
2) 3-Phospho-D-glycerate => 3-Phospho-D-glyceroyl phosphate. ATP + 3-Phospho-D-glycerate <=> ADP + 3-Phospho-D-glyceroyl phosphate (R01512, EC 2.7.2.3). Catalysed by phosphoglycerate kinase: U0358_11375.
3) 3-Phospho-D-glyceroyl phosphate => D-Glyceraldehyde 3-phosphate. D-Glyceraldehyde 3-phosphate + Orthophosphate + NAD+ <=> 3-Phospho-D-glyceroyl phosphate + NADH + H+ (R01061, EC 1.2.1.12). Catalysed by glyceraldehyde 3-phosphate dehydrogenase (phosphorylating): U0358_06805.
4) D-Glyceraldehyde 3-phosphate <=> Glycerone phosphate (R01015, EC 5.3.1.1). Catalysed by triosephosphate isomerase (TIM): tpiA (U0358_05035).
5) D-Glyceraldehyde 3-phosphate + Glycerone phosphate => D-Fructose 1,6-bisphosphate. D-Fructose 1,6-bisphosphate <=> Glycerone phosphate + D-Glyceraldehyde 3-phosphate (R01068, EC 4.1.2.13). Catalysed by fructose-bisphosphate aldolase, class II: fba (U0358_11370).
6) D-Fructose 1,6-bisphosphate => D-Fructose 6-phosphate. D-Fructose 1,6-bisphosphate + H2O <=> D-Fructose 6-phosphate + Orthophosphate (R00762, EC 3.1.3.11). Catalysed by fructose-1,6-bisphosphatase I: U0358_11625.
7) D-Fructose 6-phosphate + D-Glyceraldehyde 3-phosphate <=> D-Erythrose 4-phosphate + D-Xylulose 5-phosphate (R01067, EC 2.2.1.1). Catalysed by transketolase: tkt (U0358_11385).
8) D-Erythrose 4-phosphate + Glycerone phosphate => Sedoheptulose 1,7-bisphosphate. Sedoheptulose 1,7-bisphosphate <=> Glycerone phosphate + D-Erythrose 4-phosphate (R01829, EC 4.1.2.13). Catalysed by fructose-bisphosphate aldolase, class II: fba.
9) From the product of step 7: D-Erythrose 4-phosphate + D-Fructose 6-phosphate => Sedoheptulose 7-phosphate + D-Glyceraldehyde 3-phosphate. Reaction R08575. No gene is listed for this step.
10) From the product of step 8: Sedoheptulose 1,7-bisphosphate => Sedoheptulose 7-phosphate. Reaction R01845. No gene is listed for this step.
11) Sedoheptulose 7-phosphate + D-Glyceraldehyde 3-phosphate <=> D-Ribose 5-phosphate + D-Xylulose 5-phosphate (R01641, EC 2.2.1.1). Catalysed by transketolase: tkt.
12) D-Ribose 5-phosphate <=> D-Ribulose 5-phosphate (R01056, EC 5.3.1.6). Catalysed by ribose 5-phosphate isomerase A: rpiA (U0358_10690).
13) From the product of step 11: D-Xylulose 5-phosphate => D-Ribulose 5-phosphate. D-Ribulose 5-phosphate <=> D-Xylulose 5-phosphate (R01529, EC 5.1.3.1). Catalysed by ribulose-phosphate 3-epimerase: rpe (U0358_11975).
14) D-Ribulose 5-phosphate => D-Ribulose 1,5-bisphosphate. ATP + D-Ribulose 5-phosphate <=> ADP + D-Ribulose 1,5-bisphosphate (R01523, EC 2.7.1.19). Catalysed by phosphoribulokinase: U0358_11915.

Further reactions
- Oxaloacetate => (S)-Malate. (S)-Malate + NAD+ <=> Oxaloacetate + NADH + H+ (R00342, EC 1.1.1.37). Catalysed by malate dehydrogenase: mdh (U0358_02480).
- Oxaloacetate => Phosphoenolpyruvate. ATP + Oxaloacetate <=> ADP + Phosphoenolpyruvate + CO2 (R00341, EC 4.1.1.49). Catalysed by phosphoenolpyruvate carboxykinase (ATP): pckA (U0358_01515).
- (S)-Malate <=> Pyruvate + CO2. (S)-Malate + NADP+ <=> Pyruvate + CO2 + NADPH + H+ (R00216, EC 1.1.1.40). Catalysed by malate dehydrogenase (oxaloacetate-decarboxylating)(NADP+): U0358_12710.
